AGORA 1.03 Bacillus nealsonii AAU1: Tyrosine metabolism
Organism: Bacillus nealsonii AAU1
9 reactions and 16 genes.

1. 3, 4-Dihydroxyphenylethyleneglycol:NAD+ Oxidoreductase (34DHOXPEGOX), EC 1.1.1.1
   3,4-Dihydroxymandelaldehyde + proton + Nicotinamide adenine dinucleotide - reduced <-> 3,4-Dihydroxyphenylethyleneglycol + Nicotinamide adenine dinucleotide  (cytosol)
   Genes: g.31084.CDS.2309 or g.31084.CDS.2509 or g.31084.CDS.1148 or g.31084.CDS.2381

2. 3-Hydroxy-L-Tyrosine Carboxy-Lyase (3HLYTCL), EC 4.1.1.28
   L-dopa + proton -> carbon dioxide + dopaminium(1+)  (cytosol)
   Genes: g.31084.CDS.3776 or g.31084.CDS.3643

3. 3-Hydroxyphenylacetate,NADH:oxygen oxidoreductase (3-hydroxylating) (3HPHACOX)
   3-Hydroxyphenylacetate + proton + Nicotinamide adenine dinucleotide - reduced + O2 -> (3,4-dihydroxyphenyl)acetate + Water + Nicotinamide adenine dinucleotide  (cytosol)
   Genes: g.31084.CDS.3292

4. 4-hydroxyphenylacetate,nadh[c]:oxygen oxidoreductase (3-hydroxylating) (4HP34DHPD)
   4-hydroxyphenylacetate + proton + Nicotinamide adenine dinucleotide - reduced + O2 -> (3,4-dihydroxyphenyl)acetate + Water + Nicotinamide adenine dinucleotide  (cytosol)
   Genes: g.31084.CDS.3292

5. prephenate dehydrogenase (PPND), EC 1.3.1.12
   Nicotinamide adenine dinucleotide + Prephenate -> 3-(4-hydroxyphenyl)pyruvate + carbon dioxide + Nicotinamide adenine dinucleotide - reduced  (cytosol)
   Genes: g.31084.CDS.2999

6. Tyrosine Transaminase (TYRTA), EC 2.6.1.1, 2.6.1.5, 2.6.1.57
   2-Oxoglutarate + L-tyrosine <-> 3-(4-hydroxyphenyl)pyruvate + L-glutamate(1-)  (cytosol)
   Genes: (g.31084.CDS.2870 or g.31084.CDS.4340 or g.31084.CDS.395 or g.31084.CDS.1109 or g.31084.CDS.4803 or g.31084.CDS.1403) or (g.31084.CDS.2436 and g.31084.CDS.2436)

7. PrephenateNADP+ oxidoreductase(decarboxylating) (PPND2), EC 1.3.1.13
   Nicotinamide adenine dinucleotide phosphate + Prephenate -> 3-(4-hydroxyphenyl)pyruvate + carbon dioxide + Nicotinamide adenine dinucleotide phosphate - reduced  (cytosol)
   Genes: g.31084.CDS.2999

8. L-Tyrosine Carboxy-Lyase (TYRCBOX), EC 4.1.1.25, 4.1.1.28
   proton + L-tyrosine -> carbon dioxide + tyraminium  (cytosol)
   Genes: g.31084.CDS.3776 or g.31084.CDS.3643

9. Tyramine:Oxygen Oxidoreductase (Deaminating) (Flavin-Containing) (Cytosol) (TYROXDAc), EC 1.4.3.21, 1.4.3.22, 1.4.3.4
   Water + O2 + tyraminium -> (4-hydroxyphenyl)acetaldehyde + Hydrogen peroxide + Ammonium  (cytosol)
   Genes: g.31084.CDS.5003